iECW_1372 (pascalaldo/bigg_models_data), a genome-scale metabolic model of an organism or community that the file does not name: subsystems with one or two reactions

Alternate Carbon metabolism
1. 2,4-dihydroxyhept-2-ene-1,7-dioic acid aldolase (DHEDAA), EC 4.1.2, 4.1.2.52
   2,4-Dihydroxyhept-2-enedioate -> Succinic semialdehyde + Pyruvate  (cytosol)
   Genes: ECW_m2301 and ECW_m0444

Transport Outer Membrane
1. Salmochelin S4 Fe III transport via ton system extracellular (SALCHS4FEtonex)
   Salmochelin-S4-Fe-III [extracellular space] + H+ [periplasm] -> Salmochelin-S4-Fe-III [periplasm] + H+ [cytosol]
   Genes: ECW_m0638 and ECW_m2490 and ECW_m4051 and ECW_m4050

Histidine metabolism
1. urocanate hydratase (UROCANH)
   H2O + Urocanate -> 4-Imidazolone-5-propanoate  (cytosol) Closed in the default model.

Translation
1. Pseudouridylate synthase (PSUDS)
   alpha-D-Ribose 5-phosphate + Uracil + 2 H+ -> H2O + Pseudouridine 5-phosphate  (cytosol)
   Genes: ECW_m0710

Tyrosine metabolism
1. 2-oxo-hept-3-ene-1,7-dioate hydratase (OHEDH), EC 4.2.1.-
   H2O + 2-Oxohept-3-ene-1,7-dioate -> 2,4-Dihydroxyhept-2-enedioate  (cytosol)
   Genes: ECW_m2300

Tryptophan metabolism
1. tryptophan transaminase (TRPTA), EC 2.6.1.27
   L-Tryptophan + 2-Oxoglutarate <-> L-Glutamate + Indolepyruvate  (cytosol)
   Genes: ECW_m0889

Phenylalanine Metabolism
1. Phenylacetyl-CoA oxygenase/reductase (PHACOAOR)
   Phenylacetyl-CoA + O2 + H2 -> 1,2-Dihydroxy-1,2-dihydrophenylacetyl-CoA  (cytosol)
   Genes: ECW_m2326 and ECW_m2324 and ECW_m2327 and ECW_m2325 and ECW_m2328

purine metabolism
1. adenylate kinase (DAMPK)
   dAMP + ATP <-> dADP + ADP  (cytosol)
   Genes: ECW_m3323

Lipopolysaccharide Biosynthesis Recycling
1. phosphoethanolamine lipid IVa transport via vector periplasm to extracellular (ENLIPIDAt1ex)
   periplasmic lipid A binding protein + 1' Phosphoethanolamin lipidIVa -> 1' Phosphoethanolamin lipidIVa  (periplasm)
   Genes: (ECW_m3473 and ECW_m0791 and ECW_m0790) or (ECW_m3473 and ECW_m0791 and ECW_m0790 and ECW_m3471)
2. phosphoethanolamine lipid IVa transport via vector periplasm to extracellular (ENLIPIDAt2ex)
   1' Phosphoethanolamin lipidIVa [periplasm] -> 1' Phosphoethanolamin lipidIVa [extracellular space] + periplasmic lipid A binding protein [periplasm]
   Genes: ECW_m1541 and ECW_m3188